Naphthalene degradation in Acidothermus cellulolyticus (strain ATCC 43068 / 11B)
Subsystem of Path2Models BMID000000141037, a genome-scale metabolic model of Acidothermus cellulolyticus (strain ATCC 43068 / 11B). It holds 2 reactions and 1 gene.
The model assigns no subsystems; reactions are grouped by the KEGG pathway of their KEGG reaction, so a group may be only a fragment of its pathway. Arrows are two-way because the pipeline did not curate directions.

reaction | equation | compartment | EC | gene rule | PMID
MNXR16994_i: 1-hydroxymethylnaphthalene:NAD+ oxidoreductase | H(+) + NADH(2-) + 1-naphthaldehyde <-> (1-naphthyl)methanol + NAD(+) | intracellular | 1.1.1.1 | Acel_0138 | -
MNXR12173_i: (2-naphthyl)methanol:NAD+ oxidoreductase | H(+) + NADH(2-) + 2-naphthaldehyde <-> (2-naphthyl)methanol + NAD(+) | intracellular | 1.1.1.1, 1.1.1.90 | Acel_0138 | -